Paenibacillus Central Carbon Metabolism (QTB-HHU/Paenibacillus): superpathway of glycolysis and Entner-Doudoroff
Organism: an organism or community that the file does not name
12 reactions and 11 genes.
The model file names no subsystems; reactions are grouped by the subsystem or pathway that their identifiers have in BiGG, VMH, KEGG or MetaCyc, so a group may be only a fragment of its pathway.

reaction | equation | compartment | EC | gene rule | PMID
3PGAREARR-RXN | 3-phospho-D-glycerate <=> 2-phospho-D-glycerate | STD | - | WP_017426030.1 | -
2PGADEHYDRAT-RXN | 2-phospho-D-glycerate <=> H2O + phosphoenolpyruvate | STD | - | WP_013368821.1 | -
ATP:pyruvate O2-phosphotransferase | phosphoenolpyruvate + ADP + H+ => pyruvate + ATP | STD | - | WP_016819620.1 | -
ATP:pyruvate,water phosphotransferase | H2O + pyruvate + ATP => AMP + phosphoenolpyruvate + phosphate + 2 H+ | STD | - | - | -
6PGLUCONOLACT-RXN | H2O + 6-phospho D-glucono-1,5-lactone <=> 6-phospho D-gluconate + H+ | STD | - | WP_017428078.1 | -
D-Glyceraldehyde-3-phosphate:NAD+ oxidoreductase(phosphorylating) | phosphate + NAD+ + D-glyceraldehyde 3-phosphate <=> 1,3-bisphospho-D-glycerate + NADH + H+ | STD | - | WP_017427870.1 | -
ATP:3-phospho-D-glycerate 1-phosphotransferase | 3-phospho-D-glycerate + ATP <=> 1,3-bisphospho-D-glycerate + ADP | STD | - | WP_016822196.1 | -
D-Glucose-6-phosphate:NADP+ 1-oxoreductase | β-D-glucose 6-phosphate + NAD+ <=> NADH + 6-phospho D-glucono-1,5-lactone + H+ | STD | - | WP_017428334.1 or WP_017428659.1 | -
D-fructose 1,6-diphosphatase | H2O + fructose-1,6-bisphosphate => D-fructose 6-phosphate + phosphate | STD | - | WP_017428486 | -
6PFRUCTPHOS-RXN | D-fructose 6-phosphate + ATP => fructose-1,6-bisphosphate + ADP + H+ | STD | - | WP_017427150.1 | -
1,6-Diphosphofructose aldolase | fructose-1,6-bisphosphate <=> dihydroxyacetone phosphate + D-glyceraldehyde 3-phosphate | STD | - | WP_016818574.1 | -
D-Glyceraldehyde-3-phosphate ketol-isomerase | D-glyceraldehyde 3-phosphate <=> dihydroxyacetone phosphate | STD | - | - | -

Genes: WP_013368821.1, WP_017426030.1, WP_017427150.1, WP_017428078.1, WP_016818574.1, WP_017428486, WP_017427870.1, WP_017428334.1, WP_017428659.1, WP_016819620.1, WP_016822196.1